One subsystem of AGORA2 Streptococcus mitis SK575, a genome-scale metabolic model of Streptococcus mitis SK575, version 2.01: 17 reactions and 12 genes.

1. Amylomaltase (maltotriose), EC 2.4.1.25
   Maltose + maltotriose → D-glucose + Maltotetraose  (cytosol)
   Genes: HMPREF1048_RS07955
   MetaNetX MNXR94163

2. beta-glucosidase (methyl-alpha-D-glucoside), EC 3.2.1.21
   H2O + alpha-Methyl-D-glucoside ⇌ D-glucose + methanol  (cytosol)
   Genes: HMPREF1048_RS12245
   MetaNetX MNXR94312

3. beta-glucosidase, EC 3.2.1.21
   H2O + beta-Methylglucoside ⇌ D-glucose + methanol  (cytosol)
   Genes: HMPREF1048_RS12245
   MetaNetX MNXR94313

4. Sucrose:sucrose 1F-beta-D-fructosyltransferase
   2 Sucrose ⇌ 1F-beta-D-Fructosylsucrose + D-glucose  (cytosol)
   Genes: HMPREF1048_RS03030 or WP_000283116.1

5. Amylomaltase (maltotetraose), EC 2.4.1.25
   Maltose + Maltotetraose → D-glucose + maltopentaose  (cytosol)
   Genes: HMPREF1048_RS07955
   MetaNetX MNXR94164

6. Amylomaltase (maltopentaose), EC 2.4.1.25
   Maltose + maltopentaose → D-glucose + Maltohexaose  (cytosol)
   Genes: HMPREF1048_RS07955
   MetaNetX MNXR94165

7. Amylomaltase (maltohexaose), EC 2.4.1.25
   Maltose + Maltohexaose → D-glucose + maltoheptaose  (cytosol)
   Genes: HMPREF1048_RS07955
   MetaNetX MNXR94166

8. Maltodextrin phosphorylase (maltoheptaose), EC 2.4.1.1
   maltoheptaose + phosphate ⇌ D-Glucose 1-phosphate + Maltohexaose  (cytosol)
   Genes: WP_000950168.1 or HMPREF1048_RS07960
   MetaNetX MNXR39736

9. 3 phospho D glyceroyl phosphate alpha D glucose 1 phosphate 6 phosphotransferase
   3-Phospho-D-glyceroyl phosphate + D-Glucose 1-phosphate ⇌ 3-Phospho-D-glycerate + Alpha-D-Glucose 1,6-bisphosphate  (cytosol)
   Genes: HMPREF1048_RS08970
   MetaNetX MNXR33785

10. Maltodextrin phosphorylase (maltopentaose), EC 2.4.1.1
   maltopentaose + phosphate ⇌ D-Glucose 1-phosphate + Maltotetraose  (cytosol)
   Genes: WP_000950168.1 or HMPREF1048_RS07960
   MetaNetX MNXR83380

11. Maltodextrin phosphorylase (maltohexaose), EC 2.4.1.1
   Maltohexaose + phosphate ⇌ D-Glucose 1-phosphate + maltopentaose  (cytosol)
   Genes: WP_000950168.1 or HMPREF1048_RS07960
   MetaNetX MNXR39735

12. 1,4-beta-D-Glucan glucohydrolase, EC 3.2.1.21
   cellobiose + H2O → 2 D-glucose  (cytosol)
   Genes: HMPREF1048_RS12245
   MetaNetX MNXR6106

13. beta-fructofuranosidase, EC 3.2.1.26
   H2O + Sucrose 6-phosphate → D-Fructose + D-Glucose 6-phosphate  (cytosol)
   MetaNetX MNXR82862

14. glycogen synthase (ADPGlc), EC 2.4.1.21
   ADP alpha-D-glucoside(2-) → ADP + Glycogen + H+  (cytosol)
   Genes: HMPREF1048_RS11230
   MetaNetX MNXR80378

15. glycogen phosphorylase
   Glycogen + phosphate → D-Glucose 1-phosphate  (cytosol)
   Genes: HMPREF1048_RS07960 or WP_000950168.1
   MetaNetX MNXR93939

16. Alpha-Glucosidase, EC 3.2.1.20
   H2O + Maltose → 2 D-glucose  (cytosol)
   Genes: HMPREF1048_RS09635 or (HMPREF1048_RS03520 or WP_000432734.1)
   KEGG R00028; MetaNetX MNXR101350

17. maltose O-acetyltransferase, EC 2.3.1.79
   Acetyl-CoA + Maltose ⇌ Acetyl-maltose + CoA  (cytosol)
   Genes: HMPREF1048_RS06405
   MetaNetX MNXR3392

Genes: HMPREF1048_RS07955, HMPREF1048_RS12245, HMPREF1048_RS08970, HMPREF1048_RS07960, WP_000950168.1, HMPREF1048_RS11230, HMPREF1048_RS09635, HMPREF1048_RS03520, WP_000432734.1, HMPREF1048_RS06405, HMPREF1048_RS03030, WP_000283116.1

Subsystem: Starch and sucrose metabolism